Ubiquinone and other terpenoid-quinone biosynthesis in Buchnera aphidicola subsp. Acyrthosiphon pisum (strain 5A)
Subsystem of Path2Models BMID000000140309, a genome-scale metabolic model of Buchnera aphidicola subsp. Acyrthosiphon pisum (strain 5A). It holds 1 reaction and 1 gene.
The model assigns no subsystems; reactions are grouped by the KEGG pathway of their KEGG reaction, so a group may be only a fragment of its pathway. Arrows are two-way because the pipeline did not curate directions.

- 2-oxoglutarate + L-tyrosine zwitterion <-> 3-(4-hydroxyphenyl)pyruvate + L-glutamate in the intracellular. L-tyrosine:2-oxoglutarate aminotransferase (EC 2.6.1.1, 2.6.1.5, 2.6.1.57, 2.6.1.9), encoded by BUAP5A_099.